Published model iAF1260: Intracellular demand
Organism: Escherichia coli str. K-12 substr. MG1655
5 reactions.
The model file names no subsystems; reactions are grouped by the subsystem or pathway that their identifiers have in BiGG, VMH, KEGG or MetaCyc, so a group may be only a fragment of its pathway.

Boundary reactions, cytosol, leaves the system: 4-Hydroxy-benzyl alcohol; 5'-deoxyribose; Aminoacetaldehyde; 4-hydroxy-5-methyl-3(2H)-furanone; Oxamate.